One subsystem of bin57.mdl (vicru93/Community-scale-metabolic-modelling-in-AD), a genome-scale metabolic model of an organism or community that the file does not name: 14 reactions and 20 genes.
The model file names no subsystems; reactions are grouped by the subsystem or pathway that their identifiers have in BiGG, VMH, KEGG or MetaCyc, so a group may be only a fragment of its pathway.

- NADP + Pretyrosine => NADPH + CO2 + L-Tyrosine in the cytosol. L-arogenate:NADP+ oxidoreductase (EC 1.3.1.79, 1.3.1.78), encoded by bin57.fa_assembly.RAST.CDS.1659 and bin57.fa_assembly.RAST.CDS.1659_mRNA.
- Oxaloacetate + Pretyrosine <=> L-Aspartate + Prephenate in the cytosol. L-arogenate:2-oxoglutarate aminotransferase (EC 2.6.1.78, 2.6.1.57), encoded by bin57.fa_assembly.RAST.CDS.152.
- NAD + Prephenate => NADH + CO2 + p-hydroxyphenylpyruvate in the cytosol. Prephenate:NAD+ oxidoreductase(decarboxylating) (EC 1.3.1.12), encoded by bin57.fa_assembly.RAST.CDS.1661 and bin57.fa_assembly.RAST.CDS.1867_mRNA and bin57.fa_assembly.RAST.CDS.1661_mRNA and bin57.fa_assembly.RAST.CDS.1867.
- H+ + Prephenate => H2O + CO2 + Phenylpyruvate in the cytosol. prephenate hydro-lyase (decarboxylating; phenylpyruvate-forming) (EC 4.2.1.91, 4.2.1.51), encoded by bin57.fa_assembly.RAST.CDS.1865 or bin57.fa_assembly.RAST.CDS.1865.
- N-5-phosphoribosyl-anthranilate <=> 1-(2-carboxyphenylamino)-1-deoxyribulose 5-phosphate in the cytosol. N-(5-Phospho-beta-D-ribosyl)anthranilate ketol-isomerase (EC 5.3.1.24), encoded by bin57.fa_assembly.RAST.CDS.20 and bin57.fa_assembly.RAST.CDS.20_mRNA.
- H2O + Phosphoenolpyruvate + D-Erythrose4-phosphate => Phosphate + DAHP in the cytosol. Phosphoenolpyruvate:D-erythrose-4-phosphate C-(1-carboxyvinyl)transferase (phosphate hydrolysing, 2-carboxy-2-oxoethyl-forming) (EC 2.5.1.54, 4.1.2.15), encoded by bin57.fa_assembly.RAST.CDS.1658_mRNA and bin57.fa_assembly.RAST.CDS.1658.
- DAHP => Phosphate + 5-Dehydroquinate in the cytosol. 2-Dehydro-3-deoxy-D-arabino-heptonate 7-phosphate phosphate-lyase (cyclyzing) (EC 4.2.3.4), encoded by bin57.fa_assembly.RAST.CDS.1660_mRNA and bin57.fa_assembly.RAST.CDS.1660.
- 5-Dehydroquinate => H2O + 3-Dehydroshikimate in the cytosol. 3-Dehydroquinate hydro-lyase (EC 4.2.1.10), encoded by bin57.fa_assembly.RAST.CDS.1863_mRNA and bin57.fa_assembly.RAST.CDS.1863.
- PQQH2 + 3-Dehydroshikimate => Pyrroloquinoline-quinone + Shikimate in the cytosol. Shikimate:pyrroloquinoline-quinone 3-oxidoreductase (EC 1.1.5.8, 1.1.99.25), no gene assigned.
- ATP + Shikimate => ADP + H+ + 3-phosphoshikimate in the cytosol. ATP:shikimate 3-phosphotransferase (EC 2.7.1.71), encoded by bin57.fa_assembly.RAST.CDS.1864 and bin57.fa_assembly.RAST.CDS.1864_mRNA.
- Phosphoenolpyruvate + 3-phosphoshikimate <=> Phosphate + 5-O--1-Carboxyvinyl-3-phosphoshikimate in the cytosol. Phosphoenolpyruvate:3-phosphoshikimate 5-O-(1-carboxyvinyl)-transferase (EC 2.5.1.19), encoded by bin57.fa_assembly.RAST.CDS.1661 and bin57.fa_assembly.RAST.CDS.1867_mRNA and bin57.fa_assembly.RAST.CDS.1661_mRNA and bin57.fa_assembly.RAST.CDS.1867.
- 5-O--1-Carboxyvinyl-3-phosphoshikimate => Phosphate + Chorismate in the cytosol. 5-O-(1-Carboxyvinyl)-3-phosphoshikimate phosphate-lyase (chorismate-forming) (EC 4.2.3.5), encoded by bin57.fa_assembly.RAST.CDS.1866_mRNA and bin57.fa_assembly.RAST.CDS.1866.
- Chorismate => Prephenate in the cytosol. Chorismate pyruvatemutase (EC 5.4.99.5), encoded by bin57.fa_assembly.RAST.CDS.1865 or bin57.fa_assembly.RAST.CDS.1865.
- NAD + Pretyrosine => NADH + CO2 + L-Tyrosine in the cytosol. L-arogenate:NAD+ oxidoreductase (EC 1.3.1.43, 1.3.1.79), encoded by bin57.fa_assembly.RAST.CDS.1659 and bin57.fa_assembly.RAST.CDS.1659_mRNA.

Subsystem: Phenylalanine, tyrosine and tryptophan biosynthesis